Fatty acid elongation in Rhodoluna lacicola
Subsystem of KBase model GCF_000699505.1, a genome-scale metabolic model of Rhodoluna lacicola. It holds 17 reactions and 3 genes.
The model file names no subsystems; reactions are grouped by the subsystem or pathway that their identifiers have in BiGG, VMH, KEGG or MetaCyc, so a group may be only a fragment of its pathway.

- NAD + (S)-3-Hydroxyhexadecanoyl-CoA ⇌ NADH + H+ + 3-Oxopalmitoyl-CoA in the cytosol. (S)-3-Hydroxyhexadecanoyl-CoA:NAD+ oxidoreductase (EC 1.1.1.211, 1.1.1.35), encoded by RHOLA_RS06540.
- Acetyl-CoA + Myristoyl-CoA ⇌ CoA + 3-Oxopalmitoyl-CoA in the cytosol. myristoyl-CoA:acetylCoA C-myristoyltransferase (EC 2.3.1.155, 2.3.1.16), encoded by RHOLA_RS06545.
- Acetyl-CoA + Hexanoyl-CoA ⇌ CoA + 3-Oxooctanoyl-CoA in the cytosol. Hexanoyl-CoA:acetyl-CoA C-acyltransferase (EC 2.3.1.16), encoded by RHOLA_RS06545.
- NAD + (S)-Hydroxyoctanoyl-CoA ⇌ NADH + H+ + 3-Oxooctanoyl-CoA in the cytosol. (S)-Hydroxyoctanoyl-CoA:NAD+ oxidoreductase (EC 1.1.1.211, 1.1.1.35), encoded by RHOLA_RS06540.
- (S)-Hydroxydecanoyl-CoA ⇌ H2O + (2E)-Decenoyl-CoA in the cytosol. (S)-Hydroxydecanoyl-CoA hydro-lyase (EC 4.2.1.17, 4.2.1.74), encoded by RHOLA_RS06540 and RHOLA_RS06555.
- (S)-3-Hydroxydodecanoyl-CoA ⇌ H2O + (2E)-Dodecenoyl-CoA in the cytosol. (S)-3-Hydroxydodecanoyl-CoA hydro-lyase (EC 4.2.1.17, 4.2.1.74), encoded by RHOLA_RS06540 and RHOLA_RS06555.
- NAD + (S)-3-Hydroxytetradecanoyl-CoA ⇌ NADH + H+ + 3-Oxotetradecanoyl-CoA in the cytosol. (S)-3-Hydroxytetradecanoyl-CoA:NAD+ oxidoreductase (EC 1.1.1.211, 1.1.1.35), encoded by RHOLA_RS06540.
- Acetyl-CoA + Lauroyl-CoA ⇌ CoA + 3-Oxotetradecanoyl-CoA in the cytosol. Lauroyl-CoA:acetyl-CoA C-acyltransferase (EC 2.3.1.16), encoded by RHOLA_RS06545.
- (S)-3-Hydroxyhexadecanoyl-CoA ⇌ H2O + (2E)-Hexadecenoyl-CoA in the cytosol. (S)-3-Hydroxyhexadecanoyl-CoA hydro-lyase (EC 4.2.1.17, 4.2.1.74), encoded by RHOLA_RS06540 and RHOLA_RS06555.
- NAD + (S)-Hydroxydecanoyl-CoA ⇌ NADH + H+ + 3-Oxodecanoyl-CoA in the cytosol. (S)-Hydroxydecanoyl-CoA:NAD+ oxidoreductase (EC 1.1.1.211, 1.1.1.35), encoded by RHOLA_RS06540.
- Acetyl-CoA + Octanoyl-CoA ⇌ CoA + 3-Oxodecanoyl-CoA in the cytosol. Octanoyl-CoA:acetyl-CoA C-acyltransferase (EC 2.3.1.16), encoded by RHOLA_RS06545.
- (S)-Hydroxyoctanoyl-CoA ⇌ H2O + (2E)-Octenoyl-CoA in the cytosol. (S)-Hydroxyoctanoyl-CoA hydro-lyase (EC 4.2.1.17, 4.2.1.74), encoded by RHOLA_RS06540 and RHOLA_RS06555.
- Acetyl-CoA + Decanoyl-CoA ⇌ CoA + 3-Oxododecanoyl-CoA in the cytosol. Decanoyl-CoA:acetyl-CoA C-acyltransferase (EC 2.3.1.16), encoded by RHOLA_RS06545.
- NAD + (S)-3-Hydroxydodecanoyl-CoA ⇌ NADH + H+ + 3-Oxododecanoyl-CoA in the cytosol. (S)-3-Hydroxydodecanoyl-CoA:NAD+ oxidoreductase (EC 1.1.1.211, 1.1.1.35), encoded by RHOLA_RS06540.
- NAD + (S)-Hydroxyhexanoyl-CoA ⇌ NADH + H+ + 3-Oxohexanoyl-CoA in the cytosol. (S)-Hydroxyhexanoyl-CoA:NAD+ oxidoreductase (EC 1.1.1.211, 1.1.1.35), encoded by RHOLA_RS06540.
- Acetyl-CoA + Butyryl-CoA ⇌ CoA + 3-Oxohexanoyl-CoA in the cytosol. butanoyl-CoA:acetyl-CoA C-butanoyltransferase (EC 2.3.1.16, 2.3.1.9), encoded by RHOLA_RS06545.
- (S)-3-Hydroxytetradecanoyl-CoA ⇌ H2O + (2E)-Tetradecenoyl-CoA in the cytosol. (S)-3-Hydroxytetradecanoyl-CoA hydro-lyase (EC 4.2.1.17, 4.2.1.74), encoded by RHOLA_RS06540 and RHOLA_RS06555.